A KEGG organism pathway
Organism: Perca fluviatilis (European perch) (Eukaryotes > Animals > Fishes > other Teleostei)
Genes are placed on KEGG's reference pathway by orthology. The organism may not use every step.
Only part of this genome's gene assignments is listed here.

[Reaction sequence 1 (genes listed for only part of it)]
Step 1: beta-D-Glucose 6-phosphate <=> D-Glucono-1,5-lactone 6-phosphate. Reaction R02736 or R10907.
Step 2: D-Glucono-1,5-lactone 6-phosphate <=> 6-Phospho-D-gluconate. D-Glucono-1,5-lactone 6-phosphate + H2O <=> 6-Phospho-D-gluconate (R02035, EC 3.1.1.31). Catalysed by 6-phosphogluconolactonase: pgls (120574538).
Step 3: 6-Phospho-D-gluconate <=> D-Ribulose 5-phosphate. 6-Phospho-D-gluconate + NADP+ <=> D-Ribulose 5-phosphate + CO2 + NADPH + H+ (R01528, EC 1.1.1.44). Catalysed by 6-phosphogluconate dehydrogenase: pgd (120559542). Alternatively: 6-Phospho-D-gluconate + NAD+ <=> D-Ribulose 5-phosphate + CO2 + NADH + H+ (R10221, EC 1.1.1.343). Catalysed by 6-phosphogluconate dehydrogenase: pgd.

[Further reactions]
- Acetyl-CoA <=> Malonyl-CoA. ATP + Acetyl-CoA + HCO3- <=> ADP + Orthophosphate + Malonyl-CoA (R00742, EC 6.4.1.2). Catalysed by acetyl-CoA carboxylase / biotin carboxylase 2: acacb (120560414); acetyl-CoA carboxylase / biotin carboxylase 1: 120543755.
- 3-Hydroxypropionyl-CoA <=> Propenoyl-CoA. 3-Hydroxypropionyl-CoA <=> Propenoyl-CoA + H2O (R03045, EC 4.2.1.17). Catalysed by enoyl-CoA hydratase: echs1 (120547542); enoyl-CoA hydratase / 3-hydroxyacyl-CoA dehydrogenase / 3,2-trans-enoyl-CoA isomerase: ehhadh (120569725); enoyl-CoA hydratase / long-chain 3-hydroxyacyl-CoA dehydrogenase: hadhab (120549573).
- Propanoyl-CoA <=> (S)-Methylmalonyl-CoA. ATP + Propanoyl-CoA + HCO3- <=> ADP + Orthophosphate + (S)-Methylmalonyl-CoA (R01859, EC 6.4.1.3). Catalysed by propionyl-CoA carboxylase alpha subunit: pcca (120547809); propionyl-CoA carboxylase beta subunit: pccb (120549133).
- (R)-Methylmalonyl-CoA <=> Succinyl-CoA (R00833, EC 5.4.99.2). Catalysed by methylmalonyl-CoA mutase: mut (120546977).
- Succinate <=> Fumarate. Quinone + Succinate <=> Hydroquinone + Fumarate (R02164, EC 1.3.5.1). Catalysed by succinate dehydrogenase (ubiquinone) cytochrome b560 subunit: sdhc (120569011).
- Fumarate <=> (S)-Malate. (S)-Malate <=> Fumarate + H2O (R01082, EC 4.2.1.2). Catalysed by fumarate hydratase, class II: fh (120565311).
- Crotonoyl-CoA <=> (S)-3-Hydroxybutanoyl-CoA. (S)-3-Hydroxybutanoyl-CoA <=> Crotonoyl-CoA + H2O (R03026, EC 4.2.1.17). Catalysed by enoyl-CoA hydratase: echs1; enoyl-CoA hydratase / 3-hydroxyacyl-CoA dehydrogenase / 3,2-trans-enoyl-CoA isomerase: ehhadh; enoyl-CoA hydratase / long-chain 3-hydroxyacyl-CoA dehydrogenase: hadhab.
- (S)-3-Hydroxybutanoyl-CoA <=> Acetoacetyl-CoA. (S)-3-Hydroxybutanoyl-CoA + NAD+ <=> Acetoacetyl-CoA + NADH + H+ (R01975, EC 1.1.1.35). Catalysed by 3-hydroxyacyl-CoA dehydrogenase: hadh (120559219); enoyl-CoA hydratase / 3-hydroxyacyl-CoA dehydrogenase / 3,2-trans-enoyl-CoA isomerase: ehhadh.
- Oxaloacetate <=> (S)-Malate. (S)-Malate + NAD+ <=> Oxaloacetate + NADH + H+ (R00342, EC 1.1.1.37). Catalysed by malate dehydrogenase: mdh2 (120561887).
- 2-Oxoglutarate <=> Isocitrate. Isocitrate + NADP+ <=> 2-Oxoglutarate + CO2 + NADPH + H+ (R00267, EC 1.1.1.42). Catalysed by isocitrate dehydrogenase: 120556203, idh2 (120563533), idh1 (120569932).
- Isocitrate <=> cis-Aconitate. Isocitrate <=> cis-Aconitate + H2O (R01900, EC 4.2.1.3). Catalysed by aconitate hydratase: aco2 (120551335), aco1 (120573238), 120574211.
- cis-Aconitate <=> Citrate. Citrate <=> cis-Aconitate + H2O (R01325, EC 4.2.1.3). Catalysed by aconitate hydratase: aco2, aco1, 120574211.
- Citrate <=> Acetyl-CoA. ATP + Citrate + CoA <=> ADP + Orthophosphate + Acetyl-CoA + Oxaloacetate (R00352, EC 2.3.3.8). Catalysed by ATP citrate (pro-S)-lyase: aclyb (120551607), aclya (120574939).
- Isocitrate <=> Oxalosuccinate. Isocitrate + NADP+ <=> Oxalosuccinate + NADPH + H+ (R01899, EC 1.1.1.42). Catalysed by isocitrate dehydrogenase: 120556203, idh2, idh1.
- Oxalosuccinate <=> 2-Oxoglutarate. Oxalosuccinate <=> 2-Oxoglutarate + CO2 (R00268, EC 1.1.1.42). Catalysed by isocitrate dehydrogenase: 120556203, idh2, idh1.
- 2-Oxoglutarate <=> L-Glutamate. L-Glutamate + NADP+ + H2O <=> 2-Oxoglutarate + Ammonia + NADPH + H+ (R00248, EC 1.4.1.3). Catalysed by glutamate dehydrogenase (NAD(P)+): glud1b (120550880).
- 3-Phospho-D-glycerate <=> 3-Phospho-D-glyceroyl phosphate. ATP + 3-Phospho-D-glycerate <=> ADP + 3-Phospho-D-glyceroyl phosphate (R01512, EC 2.7.2.3). Catalysed by phosphoglycerate kinase: pgk1 (120544012).
- 3-Phospho-D-glyceroyl phosphate <=> D-Glyceraldehyde 3-phosphate. D-Glyceraldehyde 3-phosphate + Orthophosphate + NAD+ <=> 3-Phospho-D-glyceroyl phosphate + NADH + H+ (R01061, EC 1.2.1.12). Catalysed by glyceraldehyde 3-phosphate dehydrogenase (phosphorylating): gapdh (120561917), 120571888.
- D-Glyceraldehyde 3-phosphate <=> Glycerone phosphate (R01015, EC 5.3.1.1). Catalysed by triosephosphate isomerase (TIM): tpi1b (120563067), tpi1a (120571599).
- D-Glyceraldehyde 3-phosphate + Glycerone phosphate <=> D-Fructose 1,6-bisphosphate. D-Fructose 1,6-bisphosphate <=> Glycerone phosphate + D-Glyceraldehyde 3-phosphate (R01068, EC 4.1.2.13). Catalysed by fructose-bisphosphate aldolase, class I: aldocb (120543702), aldoca (120545311), aldoab (120551003), aldob (120566243), 120574257.
- D-Erythrose 4-phosphate + Glycerone phosphate <=> Sedoheptulose 1,7-bisphosphate. Sedoheptulose 1,7-bisphosphate <=> Glycerone phosphate + D-Erythrose 4-phosphate (R01829, EC 4.1.2.13). Catalysed by fructose-bisphosphate aldolase, class I: aldocb, aldoca, aldoab, aldob, 120574257.
- D-Ribose 5-phosphate <=> D-Ribulose 5-phosphate (R01056, EC 5.3.1.6). Catalysed by ribose 5-phosphate isomerase A: rpia (120549530).
- L-2-Aminoadipate <=> 2-Oxoadipate. L-2-Aminoadipate + 2-Oxoglutarate <=> 2-Oxoadipate + L-Glutamate (R01939, EC 2.6.1.39). Catalysed by kynurenine/2-aminoadipate aminotransferase: aadat (120572672).
- L-Serine <=> Hydroxypyruvate. L-Serine + Glyoxylate <=> Hydroxypyruvate + Glycine (R00588, EC 2.6.1.45). Catalysed by alanine-glyoxylate transaminase / serine-glyoxylate transaminase / serine-pyruvate transaminase: agxta (120565463), agxtb (120567977).
- Hydroxypyruvate <=> D-Glycerate. D-Glycerate + NAD+ <=> Hydroxypyruvate + NADH + H+ (R01388, EC 1.1.1.81). Catalysed by glyoxylate/hydroxypyruvate reductase: grhpra (120566443).
- 5-Carboxy-2-pentenoyl-CoA <=> (3S)-3-Hydroxyadipyl-CoA. 5-Carboxy-2-pentenoyl-CoA + H2O <=> (3S)-3-Hydroxyadipyl-CoA (R06942, EC 4.2.1.17). Catalysed by enoyl-CoA hydratase: echs1; enoyl-CoA hydratase / 3-hydroxyacyl-CoA dehydrogenase / 3,2-trans-enoyl-CoA isomerase: ehhadh; enoyl-CoA hydratase / long-chain 3-hydroxyacyl-CoA dehydrogenase: hadhab.
- (3S)-3-Hydroxyadipyl-CoA <=> 3-Oxoadipyl-CoA. (3S)-3-Hydroxyadipyl-CoA + NAD+ <=> 3-Oxoadipyl-CoA + NADH + H+ (R06941, EC 1.1.1.35). Catalysed by 3-hydroxyacyl-CoA dehydrogenase: hadh; enoyl-CoA hydratase / 3-hydroxyacyl-CoA dehydrogenase / 3,2-trans-enoyl-CoA isomerase: ehhadh.
- Oxaloacetate <=> L-Aspartate. L-Aspartate + 2-Oxoglutarate <=> Oxaloacetate + L-Glutamate (R00355, EC 2.6.1.1). Catalysed by aspartate aminotransferase, mitochondrial: 120556085.
- Acetate <=> Acetyl-CoA. ATP + Acetate + CoA <=> AMP + Diphosphate + Acetyl-CoA (R00235, EC 6.2.1.1). Catalysed by acetyl-CoA synthetase: 120546187, acss2 (120559313), acss2l (120568361).
- (2R)-3-Sulfolactate <=> 3-Sulfopyruvate. (2R)-3-Sulfolactate + NAD+ <=> 3-Sulfopyruvate + NADH + H+ (R07136, EC 1.1.1.37). Catalysed by malate dehydrogenase: mdh2.
- 3-Oxopropanoate <=> Acetyl-CoA. 3-Oxopropanoate + CoA + NAD+ <=> Acetyl-CoA + CO2 + NADH + H+ (R00705, EC 1.2.1.18, 1.2.1.27). Catalysed by malonate-semialdehyde dehydrogenase (acetylating) / methylmalonate-semialdehyde dehydrogenase: 120547075, aldh6a1 (120549095).
- 3-Oxopropanoate <=> Acetyl-CoA. 3-Oxopropanoate + CoA + NADP+ <=> Acetyl-CoA + CO2 + NADPH + H+ (R00706, EC 1.2.1.18). Catalysed by malonate-semialdehyde dehydrogenase (acetylating) / methylmalonate-semialdehyde dehydrogenase: 120547075, aldh6a1.
- Glycerone <=> Glycerone phosphate. ATP + Glycerone <=> ADP + Glycerone phosphate (R01011, EC 2.7.1.29). Catalysed by triose/dihydroxyacetone kinase / FAD-AMP lyase (cyclizing): tkfc (120572311).
- D-Fructose 6-phosphate <=> D-Fructose 1,6-bisphosphate. ATP + D-Fructose 6-phosphate <=> ADP + D-Fructose 1,6-bisphosphate (R00756, EC 2.7.1.11). Catalysed by 6-phosphofructokinase 1: pfkpa (120552128), pfkmb (120558169), 120558868, 120567865, pfkla (120569702).
- Acetaldehyde <=> Acetate. Acetaldehyde + NAD+ + H2O <=> Acetate + NADH + H+ (R00710, EC 1.2.1.3). Catalysed by aldehyde dehydrogenase family 9 member A1: 120563116, aldh9a1b (120568282); aldehyde dehydrogenase family 7 member A1: aldh7a1 (120566174).
- Acetaldehyde <=> Acetate. Acetaldehyde + NADP+ + H2O <=> Acetate + NADPH + H+ (R00711, EC 1.2.1.5). Catalysed by aldehyde dehydrogenase (NAD(P)+): aldh3b4 (120560129).
- Glycolate <=> Glyoxylate. Glycolate + NADP+ <=> Glyoxylate + NADPH + H+ (R00465, EC 1.1.1.79). Catalysed by glyoxylate/hydroxypyruvate reductase: grhpra.
- Glycolate <=> Glyoxylate. Glycolate + Oxygen <=> Glyoxylate + Hydrogen peroxide (R00475, EC 1.1.3.15). Catalysed by (S)-2-hydroxy-acid oxidase: hao2 (120570022), hao1 (120574055).
- Succinate <=> Succinyl-CoA. ITP + Succinate + CoA <=> IDP + Orthophosphate + Succinyl-CoA (R00727, EC 6.2.1.4). Catalysed by succinyl-CoA synthetase alpha subunit: suclg1 (120561347); succinyl-CoA synthetase beta subunit: suclg2 (120557424), sucla2 (120569485).
- Fumarate + Acetoacetate <=> 4-Fumarylacetoacetate. Acetoacetate + Fumarate <=> 4-Fumarylacetoacetate + H2O (R01364, EC 3.7.1.2). Catalysed by fumarylacetoacetase: fah (120556311).
- Pyruvate <=> Phosphoenolpyruvate. ATP + Pyruvate <=> ADP + Phosphoenolpyruvate (R00200, EC 2.7.1.40). Catalysed by pyruvate kinase: pkma (120555686), 120563845.
- Pyruvate <=> Acetyl-CoA. Pyruvate + CoA + NAD+ <=> Acetyl-CoA + CO2 + NADH + H+ (R00209, EC 1.2.1.104). Catalysed by pyruvate dehydrogenase E1 component subunit beta: pdhb (120556866); dihydrolipoyl dehydrogenase: dldh (120564245); pyruvate dehydrogenase E2 component (dihydrolipoyllysine-residue acetyltransferase): dlat (120544370).
- Succinate semialdehyde <=> Succinate. Succinate semialdehyde + NAD+ + H2O <=> Succinate + NADH + H+ (R00713, EC 1.2.1.24). Catalysed by succinate-semialdehyde dehydrogenase: aldh5a1 (120562237).
- Oxaloacetate <=> Phosphoenolpyruvate. GTP + Oxaloacetate <=> GDP + Phosphoenolpyruvate + CO2 (R00431, EC 4.1.1.32). Catalysed by phosphoenolpyruvate carboxykinase (GTP): pck2 (120552011).
- Oxaloacetate <=> Phosphoenolpyruvate. ITP + Oxaloacetate <=> IDP + Phosphoenolpyruvate + CO2 (R00726, EC 4.1.1.32). Catalysed by phosphoenolpyruvate carboxykinase (GTP): pck2.
- L-Glutamate <=> 2-Oxoglutarate. L-Glutamate + NAD+ + H2O <=> 2-Oxoglutarate + Ammonia + NADH + H+ (R00243, EC 1.4.1.3). Catalysed by glutamate dehydrogenase (NAD(P)+): glud1b.
- 2-Oxoglutarate <=> Succinyl-CoA. 2-Oxoglutarate + CoA + NAD+ <=> Succinyl-CoA + CO2 + NADH + H+ (R08549, EC 1.2.1.105). Catalysed by 2-oxoglutarate dehydrogenase E1 component: ogdhb (120545403), ogdhl (120548269), ogdha (120560951); dihydrolipoyl dehydrogenase: dldh; 2-oxoglutarate dehydrogenase E2 component (dihydrolipoamide succinyltransferase): 120547135, dlst (120549316).
- L-Glutamate <=> 4-Aminobutanoate. L-Glutamate <=> 4-Aminobutanoate + CO2 (R00261, EC 4.1.1.15). Catalysed by glutamate decarboxylase: gad2 (120551881).
- L-Glutamate <=> L-Glutamyl-tRNA(Glu). tRNA(Glu) + L-Glutamate + ATP <=> L-Glutamyl-tRNA(Glu) + Diphosphate + AMP (R05578, EC 6.1.1.17). Catalysed by glutamyl-tRNA synthetase: ears2 (120558544); bifunctional glutamyl/prolyl-tRNA synthetase: eprs1 (120555209).
- 5-Aminolevulinate <=> Porphobilinogen. 2 5-Aminolevulinate <=> Porphobilinogen + 2 H2O (R00036, EC 4.2.1.24). Catalysed by porphobilinogen synthase: alad (120545601).
- Porphobilinogen <=> Hydroxymethylbilane. 4 Porphobilinogen + H2O <=> Hydroxymethylbilane + 4 Ammonia (R00084, EC 2.5.1.61). Catalysed by hydroxymethylbilane synthase: 120549246.
- Hydroxymethylbilane <=> Uroporphyrinogen III. Hydroxymethylbilane <=> Uroporphyrinogen III + H2O (R03165, EC 4.2.1.75). Catalysed by uroporphyrinogen-III synthase: uros (120550606).
- Isocitrate <=> 2-Oxoglutarate. Isocitrate + NAD+ <=> 2-Oxoglutarate + CO2 + NADH + H+ (R00709, EC 1.1.1.41). Catalysed by isocitrate dehydrogenase (NAD+): 120551574, idh3b (120557065), 120558666, idh3g (120559299), idh3a (120564508).
- D-Ribose 5-phosphate <=> 5-Phospho-alpha-D-ribose 1-diphosphate. ATP + D-Ribose 5-phosphate <=> AMP + 5-Phospho-alpha-D-ribose 1-diphosphate (R01049, EC 2.7.6.1). Catalysed by ribose-phosphate pyrophosphokinase: 120554132, prps1b (120566902).
- L-Pipecolate <=> (S)-2,3,4,5-Tetrahydropyridine-2-carboxylate. L-Pipecolate + Oxygen <=> (S)-2,3,4,5-Tetrahydropyridine-2-carboxylate + Hydrogen peroxide (R02204, EC 1.5.3.7). Catalysed by sarcosine oxidase / L-pipecolate oxidase: pipox (120550655).
- L-2-Aminoadipate 6-semialdehyde <=> L-2-Aminoadipate. L-2-Aminoadipate 6-semialdehyde + NAD+ + H2O <=> L-2-Aminoadipate + NADH + H+ (R03102, EC 1.2.1.31). Catalysed by aldehyde dehydrogenase family 7 member A1: aldh7a1.
- L-2-Aminoadipate 6-semialdehyde <=> L-2-Aminoadipate. L-2-Aminoadipate 6-semialdehyde + NADP+ + H2O <=> L-2-Aminoadipate + NADPH + H+ (R03103, EC 1.2.1.31). Catalysed by aldehyde dehydrogenase family 7 member A1: aldh7a1.
- 2-Phospho-D-glycerate <=> 3-Phospho-D-glycerate (R01518, EC 5.4.2.11). Catalysed by 2,3-bisphosphoglycerate-dependent phosphoglycerate mutase: pgam2 (120545804), 120548349, pgam1b (120554556); bisphosphoglycerate/phosphoglycerate mutase: bpgm (120563941).
- Homogentisate <=> 4-Maleylacetoacetate. Homogentisate + Oxygen <=> 4-Maleylacetoacetate (R02519, EC 1.13.11.5). Catalysed by homogentisate 1,2-dioxygenase: hgd (120552526).
- 4-Maleylacetoacetate <=> 4-Fumarylacetoacetate (R03181, EC 5.2.1.2). Catalysed by maleylacetoacetate isomerase: gstz1 (120549098).
- 3-Fumarylpyruvate <=> Fumarate + Pyruvate. 3-Fumarylpyruvate + H2O <=> Fumarate + Pyruvate (R01085, EC 3.7.1.5). Catalysed by acylpyruvate hydrolase: fahd1 (120575139).
- S-Formylglutathione <=> Formate. S-Formylglutathione + H2O <=> Formate + Glutathione (R00527, EC 3.1.2.12). Catalysed by S-formylglutathione hydrolase: 120559227.
- 5-Methyltetrahydrofolate <=> 5,10-Methylenetetrahydrofolate. 5-Methyltetrahydrofolate + NADP+ <=> 5,10-Methylenetetrahydrofolate + NADPH + H+ (R01224, EC 1.5.1.53). Catalysed by methylenetetrahydrofolate reductase (NADPH): mthfr (120558952).
- Urate <=> 5-Hydroxyisourate. Urate + Oxygen + H2O <=> 5-Hydroxyisourate + Hydrogen peroxide (R02106, EC 1.7.3.3). Catalysed by urate oxidase: uox (120566126).
- Ammonia <=> L-Glutamine. ATP + L-Glutamate + Ammonia <=> ADP + Orthophosphate + L-Glutamine (R00253, EC 6.3.1.2). Catalysed by glutamine synthetase: 120544929, glulb (120566165), glula (120568392).
- 1,3,7-Trimethyluric acid <=> 3,6,8-Trimethylallantoin. 1,3,7-Trimethyluric acid + Oxygen + 2 H2O <=> 3,6,8-Trimethylallantoin + CO2 + Hydrogen peroxide (R07981, EC 1.7.3.3). Catalysed by urate oxidase: uox.
- 3'-Phosphoadenylyl sulfate <=> Adenylyl sulfate. 3'-Phosphoadenylyl sulfate + H2O <=> Adenylyl sulfate + Orthophosphate (R00508, EC 3.1.3.7). Catalysed by 3'(2'), 5'-bisphosphate nucleotidase: bpnt1 (120546830); Golgi-resident PAP phosphatase: bpnt2 (120567808).
- Sulfite <=> Sulfate. Sulfite + Oxygen + H2O <=> Sulfate + Hydrogen peroxide (R00533, EC 1.8.3.1). Catalysed by sulfite oxidase: suox (120557904).
- Hydrogen sulfide <=> S-Sulfanylglutathione. Hydrogen sulfide + Glutathione + Quinone <=> S-Sulfanylglutathione + Hydroquinone (R11929, EC 1.8.5.8). Catalysed by eukaryotic sulfide quinone oxidoreductase: sqor (120563730).
- UDP-glucose <=> UDP-glucuronate. UDP-glucose + H2O + 2 NAD+ <=> UDP-glucuronate + 2 NADH + 2 H+ (R00286, EC 1.1.1.22). Catalysed by UDPglucose 6-dehydrogenase: ugdh (120555614).
- O-Phospho-L-serine <=> L-Serine. O-Phospho-L-serine + H2O <=> L-Serine + Orthophosphate (R00582, EC 3.1.3.3). Catalysed by phosphoserine phosphatase: psph (120575066).
- Ethanol <=> Acetaldehyde. Ethanol + NADP+ <=> Acetaldehyde + NADPH + H+ (R00746, EC 1.1.1.2). Catalysed by alcohol dehydrogenase (NADP+): akr1a1a (120560505), akr1a1b (120566105).
- D-Fructose 1-phosphate <=> Glycerone phosphate. D-Fructose 1-phosphate <=> Glycerone phosphate + D-Glyceraldehyde (R02568, EC 4.1.2.13). Catalysed by fructose-bisphosphate aldolase, class I: aldocb, aldoca, aldoab, aldob, 120574257.
- alpha-D-Glucose <=> beta-D-Glucose (R01602, EC 5.1.3.3). Catalysed by aldose 1-epimerase: galm (120547846).
- beta-D-Glucose <=> beta-D-Glucose 6-phosphate. ATP + beta-D-Glucose <=> ADP + beta-D-Glucose 6-phosphate (R01600, EC 2.7.1.2). Catalysed by glucokinase: gck (120560735).
- beta-D-Glucose <=> beta-D-Glucose 6-phosphate. beta-D-Glucose + ADP <=> beta-D-Glucose 6-phosphate + AMP (R09086, EC 2.7.1.147). Catalysed by ADP-dependent glucokinase: adpgk (120563783).
- alpha-D-Glucose <=> alpha-D-Glucose 6-phosphate. ATP + alpha-D-Glucose <=> ADP + alpha-D-Glucose 6-phosphate (R01786, EC 2.7.1.2). Catalysed by glucokinase: gck.
- alpha-D-Glucose <=> alpha-D-Glucose 6-phosphate. alpha-D-Glucose + ADP <=> alpha-D-Glucose 6-phosphate + AMP (R09085, EC 2.7.1.147). Catalysed by ADP-dependent glucokinase: adpgk.
- D-Glucose 1-phosphate <=> alpha-D-Glucose 6-phosphate (R00959, EC 5.4.2.2). Catalysed by phosphoglucomutase: pgm1 (120565801), 120567626.
- Butanoyl-CoA <=> Crotonoyl-CoA. Butanoyl-CoA + FAD <=> FADH2 + Crotonoyl-CoA (R01175, EC 1.3.8.1). Catalysed by butyryl-CoA dehydrogenase: acads (120545656).
- D-Glucuronate <=> D-Glucuronate 1-phosphate. ATP + D-Glucuronate <=> ADP + D-Glucuronate 1-phosphate (R01476, EC 2.7.1.43). Catalysed by glucuronokinase: 120548132.
- Pyridoxamine <=> Pyridoxal. Pyridoxamine + H2O + Oxygen <=> Pyridoxal + Ammonia + Hydrogen peroxide (R01710, EC 1.4.3.5). Catalysed by pyridoxamine 5'-phosphate oxidase: pnpo (120551791).
- Pyridoxine <=> Pyridoxal. Pyridoxine + Oxygen <=> Pyridoxal + Hydrogen peroxide (R01711, EC 1.4.3.5). Catalysed by pyridoxamine 5'-phosphate oxidase: pnpo.
- (S)-Lactate <=> Pyruvate. (S)-Lactate + NAD+ <=> Pyruvate + NADH + H+ (R00703, EC 1.1.1.27). Catalysed by L-lactate dehydrogenase: ldhba (120552991), ldha (120564235), 120564647.
- 6-Hydroxyhexanoic acid <=> Adipate semialdehyde. 6-Hydroxyhexanoic acid + NADP+ <=> Adipate semialdehyde + NADPH + H+ (R05231, EC 1.1.1.2). Catalysed by alcohol dehydrogenase (NADP+): akr1a1a, akr1a1b.
- 3-Hydroxy-3-(4-methylpent-3-en-1-yl)glutaryl-CoA <=> 7-Methyl-3-oxo-6-octenoyl-CoA. 3-Hydroxy-3-(4-methylpent-3-en-1-yl)glutaryl-CoA <=> 7-Methyl-3-oxo-6-octenoyl-CoA + Acetate (R08090, EC 4.1.3.4). Catalysed by hydroxymethylglutaryl-CoA lyase: hmgcll1 (120548549), hmgcl (120549045).
- 3-Hydroxy-5-methylhex-4-enoyl-CoA <=> 5-Methyl-3-oxo-4-hexenoyl-CoA. 3-Hydroxy-5-methylhex-4-enoyl-CoA + NAD+ <=> 5-Methyl-3-oxo-4-hexenoyl-CoA + NADH + H+ (R08094, EC 1.1.1.35). Catalysed by 3-hydroxyacyl-CoA dehydrogenase: hadh.
- O-Phospho-L-serine <=> 3-Phosphonooxypyruvate. O-Phospho-L-serine + 2-Oxoglutarate <=> 3-Phosphonooxypyruvate + L-Glutamate (R04173, EC 2.6.1.52). Catalysed by phosphoserine aminotransferase: psat1 (120560744).
- Phenylacetaldehyde <=> Phenylacetic acid. Phenylacetaldehyde + NAD+ + H2O <=> Phenylacetic acid + NADH + H+ (R02536, EC 1.2.1.5). Catalysed by aldehyde dehydrogenase (NAD(P)+): aldh3b4.
- Phenylacetaldehyde <=> Phenylacetic acid. Phenylacetaldehyde + NADP+ + H2O <=> Phenylacetic acid + NADPH + H+ (R02537, EC 1.2.1.5). Catalysed by aldehyde dehydrogenase (NAD(P)+): aldh3b4.

[Other genes on the map]
- amacr (120545483): alpha-methylacyl-CoA racemase [K01796; EC 5.1.99.4]
- fuom (120547545): L-fucose mutarotase [K02431; EC 5.1.3.29]

Name of this pathway: Microbial metabolism in diverse environments - Perca fluviatilis (European perch)
KEGG pathway pflt01120
Class: Pathway map

[Modules complete in this genome]
- Pentose phosphate pathway, non-oxidative phase, fructose-6P => ribose-5P (M00007)
